Starch and sucrose metabolism in Bacillus thuringiensis MC28
Subsystem of Path2Models BMID000000142330, a genome-scale metabolic model of Bacillus thuringiensis MC28. It holds 24 reactions and 22 genes.
The model assigns no subsystems; reactions are grouped by the KEGG pathway of their KEGG reaction, so a group may be only a fragment of its pathway. Arrows are two-way because the pipeline did not curate directions.

1. alpha-D-Glucose 6-phosphate ketol-isomerase (MNXR35757_i), EC 5.3.1.9
   beta-D-fructofuranose 6-phosphate(2-) <=> alpha-D-glucose 6-phosphate(2-)  (intracellular)
   Genes: MC28_4166

2. alpha-D-Glucose 1-phosphate 1,6-phosphomutase (MNXR34277_i), EC 5.4.2.10, 5.4.2.2, 5.4.2.5, 5.4.2.6, 5.4.2.8
   alpha-D-glucose 6-phosphate(2-) <=> alpha-D-glucose 1-phosphate(2-)  (intracellular)
   Genes: MC28_4188

3. UTP:alpha-D-glucose-1-phosphate uridylyltransferase (MNXR37123_i), EC 2.7.7.9
   H(+) + diphosphate(3-) + UDP-D-glucose(2-) <=> H(+) + UTP (3-) + alpha-D-glucose 1-phosphate(2-)  (intracellular)
   Genes: MC28_4187 or MC28_4510 or MC28_E069

4. CTP:alpha-D-glucose-1-phosphate cytidylyltransferase (MNXR33817_i), EC 2.7.7.33
   H(+) + diphosphate(3-) + CDP-D-glucose(2-) <=> H(+) + CTP(3-) + alpha-D-glucose 1-phosphate(2-)  (intracellular)
   Genes: MC28_2502

5. ATP:alpha-D-glucose-1-phosphate adenylyltransferase (MNXR33815_i), EC 2.7.7.27
   H(+) + ATP + alpha-D-glucose 1-phosphate(2-) <=> diphosphate(3-) + ADP-D-glucose  (intracellular)
   Genes: MC28_4155 or MC28_4156

6. ADP-glucose:1,4-alpha-D-glucan 4-alpha-D-glucosyltransferase (MNXR59368_i), EC 2.4.1.21
   linear maltodextrin + ADP <=> ADP-D-glucose + linear maltodextrin  (intracellular)
   Genes: MC28_4154

7. 1,4-alpha-D-Glucan:1,4-alpha-D-glucan 6-alpha-D-(1,4-alpha-D-glucano)-transferase (MNXR59322_i), EC 2.4.1.18
   linear maltodextrin <=> starch  (intracellular)
   Genes: MC28_4157

8. 1,4-alpha-D-Glucan glucanohydrolase (MNXR14946_i), EC 3.2.1.1
   starch <=> starch + H2O  (intracellular)
   Genes: MC28_2635

9. 1,4-alpha-D-Glucan:orthophosphate alpha-D-glucosyltransferase (MNXR59323_i), EC 2.4.1.1
   linear maltodextrin + alpha-D-glucose 1-phosphate(2-) <=> starch + phosphate  (intracellular)
   Genes: MC28_4153

10. 1,4-alpha-D-Glucan glucohydrolase (MNXR14893_i), EC 3.2.1.10, 3.2.1.3
   starch + H2O <=> starch + alpha-D-glucose  (intracellular)
   Genes: MC28_3305

11. ATP:alpha-D-glucose 6-phosphotransferase (MNXR14890_i), EC 2.7.1.1, 2.7.1.2
   H(+) + alpha-D-glucose 6-phosphate(2-) + ADP <=> ATP + alpha-D-glucose  (intracellular)
   Genes: MC28_3556

12. sucrose alpha-glucohydrolase (MNXR11052_i), EC 3.2.1.20, 3.2.1.21, 3.2.1.22, 3.2.1.26, 3.2.1.48
   sucrose + H2O <=> beta-D-fructofuranose + alpha-D-glucose  (intracellular)
   Genes: MC28_5094

13. D-Glucoside glucohydrolase (MNXR59493_i), EC 3.2.1.21
   H2O + D-glucoside <=> a primary alcohol + alpha-D-glucose  (intracellular)
   Genes: MC28_2176

14. maltose glucohydrolase (MNXR14508_i), EC 3.2.1.20
   maltose + H2O <=> 2 alpha-D-glucose  (intracellular)
   Genes: MC28_5094

15. Isomaltose 6-alpha-D-glucanohydrolase (MNXR58100_i), EC 3.2.1.10, 3.2.1.21
   H2O + isomaltose <=> D-glucopyranose + alpha-D-glucose  (intracellular)
   Genes: MC28_3305

16. alpha-D-Glucose 6-phosphate phosphohydrolase (MNXR14892_i), EC 3.1.3.9
   H2O + alpha-D-glucose 6-phosphate(2-) <=> phosphate + alpha-D-glucose  (intracellular)
   Genes: MC28_3556

17. alpha,alpha-Trehalose-6-phosphate phosphoglucohydrolase (MNXR55962_i), EC 3.2.1.122, 3.2.1.93
   H2O + alpha,alpha-trehalose 6-phosphate(2-) <=> D-glucopyranose + beta-D-glucose 6-phosphate(2-)  (intracellular)
   Genes: MC28_5357

18. 1,4-alpha-D-Glucan:1,4-alpha-D-glucan 4-alpha-D-glycosyltransferase (MNXR59801_i), EC 2.4.1.25
   maltose <=> D-glucopyranose + linear maltodextrin  (intracellular)
   Genes: MC28_5094

19. UDP-glucose:NAD+ 6-oxidoreductase (MNXR24865_i), EC 1.1.1.22
   H2O + UDP-D-glucose(2-) + 2 NAD(+) <=> 3 H(+) + 2 NADH(2-) + UDP-alpha-D-glucuronate(3-)  (intracellular)
   Genes: MC28_4434 or MC28_E068

20. UDP-glucuronate 4-epimerase (MNXR5459_i), EC 5.1.3.6
   UDP-alpha-D-galacturonate <=> UDP-alpha-D-glucuronate(3-)  (intracellular)
   Genes: MC28_E057

21. cellobiose glucohydrolase (MNXR14507_i), EC 3.2.1.21
   H2O + cellobiose <=> 2 beta-D-glucose  (intracellular)
   Genes: MC28_2176

22. 1,4-beta-D-Glucan glucohydrolase (MNXR35780_i), EC 3.2.1.21
   H2O + Cellulose <=> beta-D-glucose + Cellulose  (intracellular)
   Genes: MC28_2176

23. R02780 (MNXR15148_i), EC 2.7.1.69
   2 H(+) + alpha,alpha-trehalose 6-phosphate(2-) + Protein histidine <=> alpha,alpha-trehalose + Protein N(pi)-phospho-L-histidine  (intracellular)
   Genes: MC28_4557 or MC28_5356

24. Protein-N(pai)-phosphohistidine:sugar N(pai)-phosphotransferase (MNXR15560_i), EC 2.7.1.69
   2 H(+) + maltose 6'-phosphate(2-) + Protein histidine <=> maltose + Protein N(pi)-phospho-L-histidine  (intracellular)
   Genes: MC28_4557

Genes: MC28_4166, MC28_4188, MC28_3556, MC28_4187, MC28_4510, MC28_E069, MC28_4434, MC28_E068, MC28_2176, MC28_5094, MC28_2502, MC28_E057, MC28_4155, MC28_4156, MC28_4157, MC28_5357, MC28_2635, MC28_4153, MC28_4154, MC28_3305, MC28_4557, MC28_5356